A KEGG organism pathway
Organism: Acidovorax carolinensis P3 (Prokaryotes > Bacteria > Betaproteobacteria > Acidovorax)
Projected from a reference pathway through KEGG orthologs, so not all of it need apply to this organism.

Reaction sequence 1
1. Carbamoyl phosphate + L-Ornithine => L-Citrulline. Carbamoyl phosphate + L-Ornithine <=> Orthophosphate + L-Citrulline (R01398, EC 2.1.3.3). Catalysed by ornithine carbamoyltransferase: CBP35_13695.
2. L-Citrulline + L-Aspartate => N-(L-Arginino)succinate. ATP + L-Citrulline + L-Aspartate <=> AMP + Diphosphate + N-(L-Arginino)succinate (R01954, EC 6.3.4.5). Catalysed by argininosuccinate synthase: CBP35_06640.
3. N-(L-Arginino)succinate => L-Arginine + Fumarate. N-(L-Arginino)succinate <=> Fumarate + L-Arginine (R01086, EC 4.3.2.1). Catalysed by argininosuccinate lyase: CBP35_04420.

Reaction sequence 2 (genes listed for only part of it)
1. L-Glutamate => N-Acetyl-L-glutamate. Acetyl-CoA + L-Glutamate <=> CoA + N-Acetyl-L-glutamate (R00259, EC 2.3.1.1). Catalysed by glutamate N-acetyltransferase / amino-acid N-acetyltransferase: CBP35_03430; amino-acid N-acetyltransferase: CBP35_08205.
2. N-Acetyl-L-glutamate => N-Acetyl-L-glutamate 5-phosphate. Reaction R02649. No gene is listed for this step.
3. N-Acetyl-L-glutamate 5-phosphate => N-Acetyl-L-glutamate 5-semialdehyde. N-Acetyl-L-glutamate 5-semialdehyde + Orthophosphate + NADP+ <=> N-Acetyl-L-glutamate 5-phosphate + NADPH + H+ (R03443, EC 1.2.1.38). Catalysed by N-acetyl-gamma-glutamyl-phosphate reductase: CBP35_00185.
4. N-Acetyl-L-glutamate 5-semialdehyde => N-Acetylornithine. N-Acetylornithine + 2-Oxoglutarate <=> N-Acetyl-L-glutamate 5-semialdehyde + L-Glutamate (R02283, EC 2.6.1.11). Catalysed by acetylornithine/N-succinyldiaminopimelate aminotransferase: CBP35_13690.
5. N-Acetylornithine + Carbamoyl phosphate => N-Acetyl-L-citrulline. Reaction R07245. No gene is listed for this step.
6. N-Acetyl-L-citrulline => L-Citrulline. N-Acetyl-L-citrulline + H2O <=> Acetate + L-Citrulline (R09107, EC 3.5.1.16). Catalysed by acetylornithine deacetylase: CBP35_16630.
7. L-Citrulline + L-Aspartate => N-(L-Arginino)succinate. Reaction R01954 (CBP35_06640), as in step 2 of reaction sequence 1.
8. N-(L-Arginino)succinate => L-Arginine + Fumarate. Reaction R01086 (CBP35_04420), as in step 3 of reaction sequence 1.

Reaction sequence 3 (genes listed for only part of it)
1. L-Glutamate => N-Acetyl-L-glutamate. Reaction R00259 (CBP35_03430, CBP35_08205), as in step 1 of reaction sequence 2.
2. N-Acetyl-L-glutamate => N-Acetyl-L-glutamate 5-phosphate. Reaction R02649. No gene is listed for this step.
3. N-Acetyl-L-glutamate 5-phosphate => N-Acetyl-L-glutamate 5-semialdehyde. Reaction R03443 (CBP35_00185), as in step 3 of reaction sequence 2.
4. N-Acetyl-L-glutamate 5-semialdehyde => N-Acetylornithine. Reaction R02283 (CBP35_13690), as in step 4 of reaction sequence 2.
5. N-Acetylornithine => L-Ornithine. N-Acetylornithine + H2O <=> Acetate + L-Ornithine (R00669, EC 3.5.1.16). Catalysed by acetylornithine deacetylase: CBP35_16630. Alternatively: N-Acetylornithine + L-Glutamate <=> L-Ornithine + N-Acetyl-L-glutamate (R02282, EC 2.3.1.35). Catalysed by glutamate N-acetyltransferase / amino-acid N-acetyltransferase: CBP35_03430.

Reaction sequence 4 (genes listed for only part of it)
1. Ammonia => L-Glutamine. ATP + L-Glutamate + Ammonia <=> ADP + Orthophosphate + L-Glutamine (R00253, EC 6.3.1.2). Catalysed by glutamine synthetase: CBP35_05745.
2. L-Glutamine => Carbamoyl phosphate. 2 ATP + L-Glutamine + HCO3- + H2O <=> 2 ADP + Orthophosphate + L-Glutamate + Carbamoyl phosphate (R00575, EC 6.3.5.5). Catalysed by carbamoyl-phosphate synthase large subunit: carB (CBP35_05985); carbamoyl-phosphate synthase small subunit: CBP35_05980.
3. Carbamoyl phosphate => L-Citrulline. Reaction R01398 (CBP35_13695), as in step 1 of reaction sequence 1.
4. L-Citrulline => N-(L-Arginino)succinate. Reaction R01954 (CBP35_06640), as in step 2 of reaction sequence 1.
5. N-(L-Arginino)succinate => L-Arginine. Reaction R01086 (CBP35_04420), as in step 3 of reaction sequence 1.
6. L-Arginine => CO2 + Ammonia. Reaction R13308. No gene is listed for this step.

Further reactions
L-Arginine => L-Ornithine + Urea. L-Arginine + H2O <=> L-Ornithine + Urea (R00551, EC 3.5.3.1). Catalysed by arginase: CBP35_01030.
L-Glutamate <=> Ammonia. L-Glutamate + NAD+ + H2O <=> 2-Oxoglutarate + Ammonia + NADH + H+ (R00243, EC 1.4.1.3). Catalysed by glutamate dehydrogenase (NAD(P)+): CBP35_18180.
L-Glutamate <=> Ammonia. L-Glutamate + NADP+ + H2O <=> 2-Oxoglutarate + Ammonia + NADPH + H+ (R00248, EC 1.4.1.3, 1.4.1.4). Catalysed by glutamate dehydrogenase (NAD(P)+): CBP35_18180; glutamate dehydrogenase (NADP+): CBP35_05145.
L-Glutamine => Ammonia. L-Glutamine + H2O <=> L-Glutamate + Ammonia (R00256, EC 6.3.5.5). Catalysed by carbamoyl-phosphate synthase large subunit: carB; carbamoyl-phosphate synthase small subunit: CBP35_05980.
Urea => Ammonia + HCO3-. Urea + 2 H2O <=> HCO3- + 2 Ammonia (R13420, EC 3.5.1.5). Catalysed by urease subunit alpha: CBP35_14125; urease subunit beta: CBP35_14120; urease subunit gamma: CBP35_14110.
2-Oxoglutarate => L-Glutamate. L-Alanine + 2-Oxoglutarate <=> Pyruvate + L-Glutamate (R00258, EC 2.6.1.2). Catalysed by alanine-synthesizing transaminase: CBP35_04790.

The pathway described above: Arginine biosynthesis - Acidovorax carolinensis P3
KEGG pathway acis00220
Class: Metabolism > Amino acid metabolism

Modules complete in this genome
Arginine biosynthesis, ornithine => arginine (M00844)
